One subsystem of Lactobacillus vini DSM 20605 (Tjmoutinho/Lactobacillus), a genome-scale metabolic model of Liquorilactobacillus vini DSM 20605: 3 reactions and 3 genes.
The model file names no subsystems; reactions are grouped by the subsystem or pathway that their identifiers have in BiGG, VMH, KEGG or MetaCyc, so a group may be only a fragment of its pathway.

1. glutamate racemase, EC 5.1.1.3
   L-Glutamate <=> D-Glutamate  (cytosol)
   Genes: 1133569_._3_._peg_._597 or 1133569_._3_._peg_._761

2. UDP-N-acetylmuramoyl-L-alanine:D-glutamate ligase(ADP-forming), EC 6.3.2.9
   ATP + D-Glutamate + UDP-N-acetylmuramoyl-L-alanine => ADP + Phosphate + H+ + UDP-N-acetylmuramoyl-L-alanyl-D-glutamate  (cytosol)
   Genes: 1133569_._3_._peg_._771

3. UDP-N-acetylmuramate:L-alanine ligase (ADP-forming), EC 6.3.2.8
   ATP + L-Alanine + UDP-MurNAc => ADP + Phosphate + H+ + UDP-N-acetylmuramoyl-L-alanine  (cytosol)

Subsystem: D-Glutamine and D-glutamate metabolism